# Chlorocyclohexane and chlorobenzene degradation - Yersinia pestis Nepal516 (biovar Antiqua)
KEGG pathway ypn00361
Organism: Yersinia pestis Nepal516 (biovar Antiqua) (Prokaryotes > Bacteria > Enterobacteria > Yersinia)
Genes are placed on KEGG's reference pathway by orthology. The organism may not use every step.
Class: Metabolism > Xenobiotics biodegradation and metabolism

[Reactions]
  2,5-Dichloro-carboxymethylenebut-2-en-4-olide => 2,5-Dichloro-4-oxohex-2-enedioate. 2,5-Dichloro-carboxymethylenebut-2-en-4-olide + H2O <=> 2,5-Dichloro-4-oxohex-2-enedioate (R06835, EC 3.1.1.45). Catalysed by carboxymethylenebutenolidase: YPN_0177.
  cis-2-Chloro-4-carboxymethylenebut-2-en-1,4-olide => 2-Chloromaleylacetate. cis-2-Chloro-4-carboxymethylenebut-2-en-1,4-olide + H2O <=> 2-Chloromaleylacetate (R05511, EC 3.1.1.45). Catalysed by carboxymethylenebutenolidase: YPN_0177.
  trans-4-Carboxymethylenebut-2-en-4-olide => 2-Maleylacetate. trans-4-Carboxymethylenebut-2-en-4-olide + H2O <=> 2-Maleylacetate (R06838, EC 3.1.1.45). Catalysed by carboxymethylenebutenolidase: YPN_0177.
  cis-4-Carboxymethylenebut-2-en-4-olide => 2-Maleylacetate. cis-4-Carboxymethylenebut-2-en-4-olide + H2O <=> 2-Maleylacetate (R03893, EC 3.1.1.45). Catalysed by carboxymethylenebutenolidase: YPN_0177.
  Protoanemonin => cis-Acetylacrylate. Protoanemonin + H2O <=> cis-Acetylacrylate (R05510, EC 3.1.1.45). Catalysed by carboxymethylenebutenolidase: YPN_0177.
  2,3,5-Trichlorodienelactone => 2,3,5-Trichloromaleylacetate. 2,3,5-Trichlorodienelactone + H2O <=> 2,3,5-Trichloromaleylacetate (R09136, EC 3.1.1.45). Catalysed by carboxymethylenebutenolidase: YPN_0177.
